# Cardiolipin Biosynthesis CL(i-14:0/i-12:0/a-15:0/a-25:0) (SMP0061688, PW062640)

Organism: Homo sapiens
Category: Disease

## Summary
Cardiolipin (CL) is an important component of the inner mitochondrial membrane where it constitutes about 20% of the total lipid composition. It is essential for the optimal function of numerous enzymes that are involved in mitochondrial energy metabolism. (Wikipedia) Cardiolipin biosynthesis occurs mainly in the mitochondria, but there also exists an alternative synthesis route for CDP-diacylglycerol that takes place in the endoplasmic reticulum. This second route may supplement this pathway. All membrane-localized enzymes are coloured dark green in the image. First, dihydroxyacetone phosphate (or glycerone phosphate) from glycolysis is used by the cytosolic enzyme glycerol-3-phosphate dehydrogenase [NAD(+)] to synthesize sn-glycerol 3-phosphate. Second, the mitochondrial outer membrane enzyme glycerol-3-phosphate acyltransferase esterifies an acyl-group to the sn-1 position of sn-glycerol 3-phosphate to form 1-acyl-sn-glycerol 3-phosphate (lysophosphatidic acid or LPA). Third, the enzyme 1-acyl-sn-glycerol-3-phosphate acyltransferase converts LPA into phosphatidic acid (PA or 1,2-diacyl-sn-glycerol 3-phosphate) by esterifying an acyl-group to the sn-2 position of the glycerol backbone. PA is then transferred to the inner mitochondrial membrane to continue cardiolipin synthesis. Fourth, magnesium-dependent phosphatidate cytidylyltransferase catalyzes the conversion of PA into CDP-diacylglycerol. Fifth, CDP-diacylglycerol--glycerol-3-phosphate 3-phosphatidyltransferase synthesizes phosphatidylglycerophosphate (PGP). Sixth, phosphatidylglycerophosphatase and protein-tyrosine phosphatase dephosphorylates PGP to form phosphatidylglycerol (PG). Last, cardiolipin synthase catalyzes the synthesis of cardiolipin by transferring a phosphatidyl group from a second CDP-diacylglycerol to PG. It requires a divalent metal cation cofactor. Newly synthesized cardiolipins undergo remodeling, a process carried out by the enzyme tafazzin. A mutated tafazzin gene disrupts this post-synthetic remodeling and causes Barth syndrome (BTHS), an X-linked human disease (PMID: 16973164). BTHS patients seem to lack acyl specificity and consequently, many potential cardiolipin species can exist (PMID: 16226238).

## Reactions
1. NADH + Dihydroxyacetone phosphate + Hydrogen Ion => NAD + Glycerol 3-phosphate; enzyme: Glycerol-3-phosphate dehydrogenase [NAD(+)], cytoplasmic (GPD1)
2. Isotetradecanoyl-CoA + Glycerol 3-phosphate => Coenzyme A + LPA(i-14:0/0:0); enzyme: Glycerol-3-phosphate acyltransferase 1, mitochondrial (GPAM)
3. LPA(i-14:0/0:0) + Isododecanoyl-CoA => Coenzyme A + PA(i-14:0/i-12:0); enzyme: 1-acyl-sn-glycerol-3-phosphate acyltransferase epsilon (AGPAT5)
4. PA(i-14:0/i-12:0) + Cytidine triphosphate => CDP-DG(i-14:0/i-12:0) + Pyrophosphate; enzyme: Phosphatidate cytidylyltransferase 2 (CDS2); EC 2.7.7.41
5. CDP-DG(i-14:0/i-12:0) + Glycerol 3-phosphate => Cytidine monophosphate + PGP(i-14:0/i-12:0); enzyme: CDP-diacylglycerol--glycerol-3-phosphate 3-phosphatidyltransferase, mitochondrial (PGS1); EC 2.7.8.5
6. Water + PGP(i-14:0/i-12:0) => PG(i-14:0/i-12:0) + Phosphate; enzyme: Phosphatidylglycerophosphatase and protein-tyrosine phosphatase 1 (PTPMT1)
7. PG(i-14:0/i-12:0) + CDP-DG(a-15:0/a-25:0) => Cytidine monophosphate + CL(i-14:0/i-12:0/a-15:0/a-25:0); enzyme: Cardiolipin synthase (CRLS1)

## Linked pathways
Glycolysis via Dihydroxyacetone phosphate

## Proteins
Phosphatidate cytidylyltransferase 2 (CDS2, O95674); Cardiolipin synthase (CRLS1, Q9UJA2); CDP-diacylglycerol--glycerol-3-phosphate 3-phosphatidyltransferase, mitochondrial (PGS1, Q32NB8); Glycerol-3-phosphate acyltransferase 1, mitochondrial (GPAM, Q9HCL2); Glycerol-3-phosphate dehydrogenase [NAD(+)], cytoplasmic (GPD1, P21695); Phosphatidylglycerophosphatase and protein-tyrosine phosphatase 1 (PTPMT1, Q8WUK0); 1-acyl-sn-glycerol-3-phosphate acyltransferase epsilon (AGPAT5, Q9NUQ2)

## Metabolites
CDP-DG(a-15:0/a-25:0); CDP-DG(i-14:0/i-12:0); CL(i-14:0/i-12:0/a-15:0/a-25:0); Coenzyme A; Cytidine monophosphate; Cytidine triphosphate; Dihydroxyacetone phosphate; Glycerol 3-phosphate; Hydrogen Ion; Isododecanoyl-CoA; Isotetradecanoyl-CoA; LPA(i-14:0/0:0); NAD; NADH; PA(i-14:0/i-12:0); PG(i-14:0/i-12:0); PGP(i-14:0/i-12:0); Phosphate; Pyrophosphate; Water

## References
PMID 16678169, PMID 21173190, PMID 22409430, PMID 18238778, PMID 16460752, PMID 24549054, PMID 7772607, PMID 14702039, PMID 17974005